EMBL GEMs Klebsiella oxytoca CAV1374: genome-scale metabolic model of Klebsiella oxytoca CAV1374
Built automatically with CarveMe from the RefSeq genome (Machado et al. 2018, PMID 30192979).

The model has 2802 reactions, 1733 metabolites and 1766 genes. Metabolites by compartment: cytosol 966, periplasm 426, extracellular space 341.
The model file names no subsystems; reactions are grouped by the subsystem or pathway that their identifiers have in BiGG, VMH, KEGG or MetaCyc, so a group may be only a fragment of its pathway.

Subsystems (reactions, genes):
- Exchange and demand reactions: 338, 0
- Transport, Inner Membrane: 312, 306
- Transport, Outer Membrane Porin: 273, 21
- Glycerophospholipid metabolism: 223, 26
- Cofactor and Prosthetic Group Biosynthesis: 184, 199
- Alternate Carbon Metabolism: 183, 220
- Nucleotide Salvage Pathway: 142, 109
- Cell Envelope Biosynthesis: 134, 73
- Transport: 130, 227
- Inorganic Ion Transport and Metabolism: 72, 81
- Membrane Lipid Metabolism: 63, 35
- Transport, extracellular: 63, 57
- Lipopolysaccharide Biosynthesis / Recycling: 61, 53
- Oxidative Phosphorylation: 47, 77
- Transport, Outer Membrane: 44, 28
- Arginine and proline metabolism: 43, 48
- Murein Recycling: 34, 36
- Purine and Pyrimidine Biosynthesis: 25, 26
- Glycolysis / Gluconeogenesis: 25, 51
- Tyrosine, Tryptophan, and Phenylalanine Metabolism: 22, 35
- Methionine Metabolism: 19, 23
- Reactions with no subsystem: 17, 20
- Valine, leucine, and isoleucine metabolism: 16, 21
- Histidine metabolism: 16, 19
- Citric Acid Cycle: 15, 30
- Threonine and Lysine Metabolism: 15, 24
- Aromatic Compounds Degradation, B Ketoadipate pathway: 14, 18
- Pyruvate metabolism: 14, 37
- Cysteine Metabolism: 13, 31
- Glycine and Serine Metabolism: 13, 20
- Pentose phosphate pathway: 12, 23
- Murein Biosynthesis: 12, 13
- Nitrogen metabolism: 11, 11
- Folate Metabolism: 11, 12
- Alanine and Aspartate Metabolism: 10, 22
- 4 hydroxyphenylacetate catabolism: 8, 15
- Carbohydrates and related molecules: 8, 3
- Phosphate and sulfur: 8, 2
- Anaplerotic Reactions: 8, 12
- Methylglyoxal Metabolism: 6, 14
- Lysine metabolism: 6, 6
- Starch and sucrose metabolism: 6, 6
- Putative Transporters: 6, 6
- Glutamate metabolism: 6, 11
- Butanoate metabolism: 4, 4
- Sulfur metabolism: 4, 4
- Glycine, serine and threonine metabolism: 4, 3
- Glyoxylate Metabolism: 4, 9
- NAD Metabolism: 4, 2
- Aromatic Acid Breakdown: 3, 12
- Fatty Acid Degradation: 3, 3
- Glycerolipid metabolism: 3, 5
- ATP-driven transport: 3, 21
- Fatty acid activation: 3, 1
- Fatty Acid Metabolism: 3, 4
- Fructose and mannose metabolism: 3, 7
- Mannan Metabolism: 3, 1
- Glycine, serine, alanine, and threonine metabolism: 3, 3
- Phenylalanine metabolism: 3, 11
- Pentose and glucuronate interconversions: 3, 3
- Aromatic Compound degradation: 3, 2
- Amino acids and related molecules: 2, 2
- 1 2 Propanediol Catabolism: 2, 4
- Nucleotides: 2, 1
- Secondary transporters: 2, 2
- Glyoxylate and dicarboxylate metabolism: 2, 3
- Tyrosine metabolism: 2, 6
- Biomass and maintenance functions: 2, 4
- Amino Acid Metabolism: 2, 2
- Respiration: 2, 1
- Benzoate degradation: 1, 3
- Urea cycle and metabolism of amino groups: 1, 1
- Carbohydrate Metabolism: 1, 1
- Riboflavin metabolism: 1, 1
- Vitamins and Cofactor Biosynthesis: 1, 1
- Redox Metabolism: 1, 2
- Purine metabolism: 1, 1
- ARG transport: 1, 1
- Alternate Carbon and Nitrogen source, Amines and Polyamines Metabolism: 1, 2
- Other Amino Acid Metabolism: 1, 3
- Nucleotide Metabolism: 1, 2
- Phenylacetyl-CoA pathway: 1, 3
- Methane metabolism: 1, 2
- Wood Ljungadhl Pathway: 1, 1
- Energy Metabolism: 1, 0
- Iron uptake and metabolism: 1, 4
- Membrane bioenergetics: 1, 1
- Photosynthesis: 1, 0
- Glutathione metabolism: 1, 2
- Central Metabolism: 1, 3
- Polyprenyl Metabolism: 1, 1
- Inositol phosphate metabolism: 1, 0
- Inositol Metabolism: 1, 2
- Oxidoreduction of electron transfer metabolites: 1, 13
- Other: 1, 0
- Pyrimidine metabolism: 1, 2
- Nitrite metabolism: 1, 1
- ORN transport: 1, 4
- Vitamin B6 metabolism: 1, 1
- Raffinose Metabolism: 1, 2
- Alternate Carbon source: 1, 1
- PEP-dependent transporter: 1, 5
- SUCC transport: 1, 1
- FUM transport: 1, 3
- Cofactor and Prosthetic Group Metabolism: 1, 5
- Thiamine metabolism: 1, 1
- Tryptophan metabolism: 1, 5
- UREA CYCLE: 1, 3
- Transport, ABC system: 1, 5
- Nucleotides and nucleic acids: 1, 4

Biomass reaction Biomass reaction: 0.000215957 10-Formyltetrahydrofolate + 0.497466 L-Alanine + 0.000215957 S-Adenosyl-L-methionine + 0.286451 L-Arginine + 0.233442 L-Asparagine + 0.233442 L-Aspartate + 52.4155 ATP + 0.00504062 Calcium + 0.00504062 Chloride + 0.000557809 Coenzyme A + 9.68419e-05 Co2+ + 0.129292 CTP + 0.000686609 Cu2+ + 0.0886878 L-Cysteine + 0.0253397 DATP + 0.0261638 DCTP + 0.0261638 DGTP + 0.0253397 DTTP + 0.000215957 Flavin adenine dinucleotide oxidized + 0.00650293 Fe2+ + 0.00756142 Fe3+ + 0.254849 L-Glutamine + 0.254849 L-Glutamate + 0.59329 Glycine + 0.208303 GTP + 47.0666 H2O + 0.0917461 L-Histidine + 0.281354 L-Isoleucine + 0.189029 Potassium + 0.436303 L-Leucine + 0.332324 L-Lysine + 0.148832 L-Methionine + 0.00840103 Magnesium + 0.000215957 5,10-Methylenetetrahydrofolate + 0.000669178 Mn2+ + 9.68419e-05 Menaquinol 8 + 0.00177318 Nicotinamide adenine dinucleotide + 0.000432883 Nicotinamide adenine dinucleotide phosphate + 0.179414 L-Phenylalanine + 0.214074 L-Proline + 0.000215957 Pyridoxal 5'-phosphate + 0.000215957 Riboflavin + 0.208977 L-Serine + 0.004201 Sulfate + 0.000215957 5,6,7,8-Tetrahydrofolate + 0.000215957 Thiamine diphosphate + 0.245675 L-Threonine + 0.0550478 L-Tryptophan + 0.133541 L-Tyrosine + 0.0968419 Undecaprenyl-diphospho-N-acetylmuramoyl-(N-acetylglucosamine)-L-ala-D-glu-meso-2,6-diaminopimeloyl-D-ala-D-ala + 0.139553 UTP + 0.409798 L-Valine + 0.000330231 Zinc => 52.2462 ADP + 52.2462 H+ + 52.242 Phosphate + 0.749462 Diphosphate